# Pantothenate and CoA biosynthesis - Leptospira interrogans serovar Linhai
KEGG pathway lis00770
Organism: Leptospira interrogans serovar Linhai (Prokaryotes > Bacteria > Spirochaetota > Leptospira)
Genes are placed on KEGG's reference pathway by orthology. The organism may not use every step.
Class: Metabolism > Metabolism of cofactors and vitamins

[Pantothenate biosynthesis, valine/L-aspartate => pantothenate (module M00119, complete in this genome)]
(1) L-Valine <=> 3-Methyl-2-oxobutanoic acid. L-Valine + 2-Oxoglutarate <=> 3-Methyl-2-oxobutanoic acid + L-Glutamate (R01214, EC 2.6.1.42). Catalysed by branched-chain amino acid aminotransferase: ilvE (LIL_13599).
(2) 3-Methyl-2-oxobutanoic acid => 2-Dehydropantoate. 5,10-Methylenetetrahydrofolate + 3-Methyl-2-oxobutanoic acid + H2O <=> Tetrahydrofolate + 2-Dehydropantoate (R01226, EC 2.1.2.11). Catalysed by 3-methyl-2-oxobutanoate hydroxymethyltransferase: panB (LIL_13261).
(3) 2-Dehydropantoate <=> (R)-Pantoate. (R)-Pantoate + NADP+ <=> 2-Dehydropantoate + NADPH + H+ (R02472, EC 1.1.1.169). Catalysed by 2-dehydropantoate 2-reductase: apbA1 (LIL_10603), apbA2 (LIL_11859).
(4) New starting compound: L-Aspartate => beta-Alanine. L-Aspartate <=> beta-Alanine + CO2 (R00489, EC 4.1.1.11). Catalysed by aspartate 1-decarboxylase: panD (LIL_12205).
(5) (R)-Pantoate + beta-Alanine => Pantothenate. ATP + (R)-Pantoate + beta-Alanine <=> AMP + Diphosphate + Pantothenate (R02473, EC 6.3.2.1). Catalysed by pantoate--beta-alanine ligase: panC (LIL_11577).

[Coenzyme A biosynthesis, pantothenate => CoA (module M00120, complete in this genome)]
(1) Pantothenate => D-4'-Phosphopantothenate. ATP + Pantothenate <=> ADP + D-4'-Phosphopantothenate (R03018, EC 2.7.1.33). Catalysed by type III pantothenate kinase: LIL_12881.
(2) D-4'-Phosphopantothenate => (R)-4'-Phosphopantothenoyl-L-cysteine. CTP + D-4'-Phosphopantothenate + L-Cysteine <=> CMP + Diphosphate + (R)-4'-Phosphopantothenoyl-L-cysteine (R04231, EC 6.3.2.5). Catalysed by phosphopantothenate---cysteine ligase (CTP): dfp (LIL_13241).
(3) (R)-4'-Phosphopantothenoyl-L-cysteine => Pantetheine 4'-phosphate. (R)-4'-Phosphopantothenoyl-L-cysteine <=> Pantetheine 4'-phosphate + CO2 (R03269, EC 4.1.1.36). Catalysed by phosphopantothenoylcysteine decarboxylase: LIL_13242.
(4) Pantetheine 4'-phosphate <=> Dephospho-CoA. ATP + Pantetheine 4'-phosphate <=> Diphosphate + Dephospho-CoA (R03035, EC 2.7.7.3). Catalysed by pantetheine-phosphate adenylyltransferase: coaD (LIL_13427).
(5) Dephospho-CoA => CoA. ATP + Dephospho-CoA <=> ADP + CoA (R00130, EC 2.7.1.24). Catalysed by dephospho-CoA kinase: coaE (LIL_13189).

[Further reactions]
* 3-Aminopropanal => beta-Alanine. 3-Aminopropanal + NAD+ + H2O <=> beta-Alanine + NADH + H+ (R00904, EC 1.2.1.3). Catalysed by aldehyde dehydrogenase (NAD+): putA (LIL_12851).
* Pantetheine 4'-phosphate <=> Dephospho-CoA. Dephospho-CoA + H2O <=> Pantetheine 4'-phosphate + AMP (R03036, EC 3.6.1.9). Catalysed by nucleoside triphosphate diphosphatase: mazG (LIL_13335).
* CoA + Apo-[acyl-carrier protein] => Acyl-carrier protein + Adenosine 3',5'-bisphosphate. CoA + Apo-[acyl-carrier protein] <=> Adenosine 3',5'-bisphosphate + Acyl-carrier protein (R01625, EC 2.7.8.7). Catalysed by holo-[acyl-carrier protein] synthase: acpS (LIL_10930).
* Pyruvate => (S)-2-Acetolactate. (S)-2-Acetolactate + CO2 <=> 2 Pyruvate (R00226, EC 2.2.1.6). Catalysed by acetolactate synthase I/II/III large subunit: ilvB1 (LIL_11529), ilvB2 (LIL_12854); acetolactate synthase I/III small subunit: ilvH (LIL_11530).
* (S)-2-Acetolactate => (R)-2,3-Dihydroxy-3-methylbutanoate. (R)-2,3-Dihydroxy-3-methylbutanoate + NADP+ <=> (S)-2-Acetolactate + NADPH + H+ (R04439, EC 1.1.1.86). Catalysed by ketol-acid reductoisomerase: ilvC (LIL_13497).
* (R)-2,3-Dihydroxy-3-methylbutanoate => 3-Methyl-2-oxobutanoic acid. (R)-2,3-Dihydroxy-3-methylbutanoate <=> 3-Methyl-2-oxobutanoic acid + H2O (R04441, EC 4.2.1.9). Catalysed by dihydroxy-acid dehydratase: ilvD (LIL_12529).
* Pantetheine => Pantetheine 4'-phosphate. ATP + Pantetheine <=> ADP + Pantetheine 4'-phosphate (R02971, EC 2.7.1.33). Catalysed by type III pantothenate kinase: LIL_12881.
* N-((R)-Pantothenoyl)-L-cysteine => (R)-4'-Phosphopantothenoyl-L-cysteine. ATP + N-((R)-Pantothenoyl)-L-cysteine <=> ADP + (R)-4'-Phosphopantothenoyl-L-cysteine (R04391, EC 2.7.1.33). Catalysed by type III pantothenate kinase: LIL_12881.

[Modules complete in this genome]
* Valine/isoleucine biosynthesis, pyruvate => valine / 2-oxobutanoate => isoleucine (M00019)
* Pantothenate biosynthesis, valine/L-aspartate => pantothenate (M00119)
* Coenzyme A biosynthesis, pantothenate => CoA (M00120)
